# Cardiolipin Biosynthesis CL(16:0/22:6(4Z,7Z,10Z,13Z,16Z,19Z)/22:5(7Z,10Z,13Z,16Z,19Z)/22:5(7Z,10Z,13Z,16Z,19Z)) (SMP0077676, PW078692)

Organism: Bos taurus
Category: Metabolite Pathway / Metabolic
Propagated by homology from SMP0027478

## Description
Cardiolipin (CL) is an important component of the inner mitochondrial membrane where it constitutes about 20% of the total lipid composition. It is essential for the optimal function of numerous enzymes that are involved in mitochondrial energy metabolism. (Wikipedia) Cardiolipin biosynthesis occurs mainly in the mitochondria, but there also exists an alternative synthesis route for CDP-diacylglycerol that takes place in the endoplasmic reticulum. This second route may supplement this pathway. All membrane-localized enzymes are coloured dark green in the image. First, dihydroxyacetone phosphate (or glycerone phosphate) from glycolysis is used by the cytosolic enzyme glycerol-3-phosphate dehydrogenase [NAD(+)] to synthesize sn-glycerol 3-phosphate. Second, the mitochondrial outer membrane enzyme glycerol-3-phosphate acyltransferase esterifies an acyl-group to the sn-1 position of sn-glycerol 3-phosphate to form 1-acyl-sn-glycerol 3-phosphate (lysophosphatidic acid or LPA). Third, the enzyme 1-acyl-sn-glycerol-3-phosphate acyltransferase converts LPA into phosphatidic acid (PA or 1,2-diacyl-sn-glycerol 3-phosphate) by esterifying an acyl-group to the sn-2 position of the glycerol backbone. PA is then transferred to the inner mitochondrial membrane to continue cardiolipin synthesis. Fourth, magnesium-dependent phosphatidate cytidylyltransferase catalyzes the conversion of PA into CDP-diacylglycerol. Fifth, CDP-diacylglycerol--glycerol-3-phosphate 3-phosphatidyltransferase synthesizes phosphatidylglycerophosphate (PGP). Sixth, phosphatidylglycerophosphatase and protein-tyrosine phosphatase dephosphorylates PGP to form phosphatidylglycerol (PG). Last, cardiolipin synthase catalyzes the synthesis of cardiolipin by transferring a phosphatidyl group from a second CDP-diacylglycerol to PG. It requires a divalent metal cation cofactor.

## Proteins
Glycerol-3-phosphate dehydrogenase [NAD(+)], cytoplasmic (GPD1, Q5EA88); Phosphatidate cytidylyltransferase 2 (CDS2, A0JNC1); Dihydroxyacetone phosphate acyltransferase (GNPAT, A4IF87); CDP-diacylglycerol--glycerol-3-phosphate 3-phosphatidyltransferase, mitochondrial (PGS1, Q2KJ28); CRLS1 protein (CRLS1, A5PJS7); Protein tyrosine phosphatase, mitochondrial 1 (PTPMT1, Q2NKZ7); 1-acyl-sn-glycerol-3-phosphate acyltransferase delta (AGPAT4, Q5E9R2)

## Metabolites
CDP-DG(16:0/22:6(4Z,7Z,10Z,13Z,16Z,19Z)); CDP-DG(22:5(7Z,10Z,13Z,16Z,19Z)/22:5(7Z,10Z,13Z,16Z,19Z)); CL(16:0/22:6(4Z,7Z,10Z,13Z,16Z,19Z)/22:5(7Z,10Z,13Z,16Z,19Z)/22:5(7Z,10Z,13Z,16Z,19Z)); Coenzyme A; Cytidine monophosphate; Cytidine triphosphate; Dihydroxyacetone phosphate; Docosahexaenoyl-CoA; Glycerol 3-phosphate; Hydrogen Ion; LPA(16:0/0:0); NAD; NADH; PA(16:0/22:6(4Z,7Z,10Z,13Z,16Z,19Z)); PG(16:0/22:6(4Z,7Z,10Z,13Z,16Z,19Z)); PGP(16:0/22:6(4Z,7Z,10Z,13Z,16Z,19Z)); Palmityl-CoA; Phosphate; Pyrophosphate; Water

## Steps
1. NADH + Dihydroxyacetone phosphate + Hydrogen Ion => NAD + Glycerol 3-phosphate; catalyst: Glycerol-3-phosphate dehydrogenase [NAD(+)], cytoplasmic (GPD1)
2. Palmityl-CoA + Glycerol 3-phosphate => Coenzyme A + LPA(16:0/0:0); catalyst: Dihydroxyacetone phosphate acyltransferase (GNPAT)
3. Docosahexaenoyl-CoA + LPA(16:0/0:0) => Coenzyme A + PA(16:0/22:6(4Z,7Z,10Z,13Z,16Z,19Z)); catalyst: 1-acyl-sn-glycerol-3-phosphate acyltransferase delta (AGPAT4)
4. Transport: PA(16:0/22:6(4Z,7Z,10Z,13Z,16Z,19Z)) [Mitochondrial Outer Membrane] => PA(16:0/22:6(4Z,7Z,10Z,13Z,16Z,19Z)) [Mitochondrial Inner Membrane]
5. Cytidine triphosphate + PA(16:0/22:6(4Z,7Z,10Z,13Z,16Z,19Z)) => CDP-DG(16:0/22:6(4Z,7Z,10Z,13Z,16Z,19Z)) + Pyrophosphate; catalyst: Phosphatidate cytidylyltransferase 2 (CDS2); EC 2.7.7.41
6. CDP-DG(16:0/22:6(4Z,7Z,10Z,13Z,16Z,19Z)) + Glycerol 3-phosphate => Cytidine monophosphate + PGP(16:0/22:6(4Z,7Z,10Z,13Z,16Z,19Z)); catalyst: CDP-diacylglycerol--glycerol-3-phosphate 3-phosphatidyltransferase, mitochondrial (PGS1); EC 2.7.8.5
7. Water + PGP(16:0/22:6(4Z,7Z,10Z,13Z,16Z,19Z)) => PG(16:0/22:6(4Z,7Z,10Z,13Z,16Z,19Z)) + Phosphate; catalyst: Protein tyrosine phosphatase, mitochondrial 1 (PTPMT1)
8. CDP-DG(22:5(7Z,10Z,13Z,16Z,19Z)/22:5(7Z,10Z,13Z,16Z,19Z)) + PG(16:0/22:6(4Z,7Z,10Z,13Z,16Z,19Z)) => Cytidine monophosphate + CL(16:0/22:6(4Z,7Z,10Z,13Z,16Z,19Z)/22:5(7Z,10Z,13Z,16Z,19Z)/22:5(7Z,10Z,13Z,16Z,19Z)); catalyst: CRLS1 protein (CRLS1)

## Linked pathways
Glycolysis via Dihydroxyacetone phosphate

## References
PMID 22409430, PMID 16305752, PMID 19393038